One subsystem of AGORA2 Salmonella enterica subsp enterica serovar Paratyphi A str JX05 19, a genome-scale metabolic model of Salmonella enterica subsp enterica serovar Paratyphi A str JX05 19, version 2.01: 13 reactions and 11 genes.

1. adenylsuccinate lyase, EC 4.3.2.2
   N6-(1,2-Dicarboxyethyl)-AMP <-> AMP + Fumarate  (cytosol)
   Genes: JXSPA_RS14125
   Rhea 16856; KEGG R01083; MetaNetX MNXR95493

2. adenylosuccinate lyase, EC 4.3.2.2
   (S)-2-[5-Amino-1-(5-phospho-D-ribosyl)imidazole-4-carboxamido]succinate <-> 5-Amino-1-(5-Phospho-D-ribosyl)imidazole-4-carboxamide + Fumarate  (cytosol)
   Genes: JXSPA_RS14125
   MetaNetX MNXR95494

3. Phosphoribosylaminoimidazolecarboxamide Formyltransferase, EC 2.1.2.3
   10-Formyltetrahydrofolate + 5-Amino-1-(5-Phospho-D-ribosyl)imidazole-4-carboxamide <-> 5-Formamido-1-(5-phospho-D-ribosyl)imidazole-4-carboxamide + 5,6,7,8-Tetrahydrofolate  (cytosol)
   Genes: 1072570.3.4230_12.peg
   Rhea 22195; KEGG R04560; MetaNetX MNXR95639

4. IMP Cyclohydrolase, EC 2.1.2.3, 3.5.4.10
   Water + IMP <-> 5-Formamido-1-(5-phospho-D-ribosyl)imidazole-4-carboxamide  (cytosol)
   Genes: 1072570.3.4230_12.peg
   Rhea 18448; KEGG R01127; MetaNetX MNXR100783

5. Glutamine Phosphoribosyldiphosphate Amidotransferase, EC 2.4.2.14
   L-glutamine + Water + 5-Phospho-alpha-D-ribose 1-diphosphate -> L-glutamate + Diphosphate + 5-Phospho-beta-D-ribosylamine  (cytosol)
   Genes: 1072570.3.475.peg
   Rhea 14908; KEGG R01072; MetaNetX MNXR100287

6. phosphoribosylglycinamide synthetase, EC 6.3.4.13
   ATP + Glycine + 5-Phospho-beta-D-ribosylamine -> ADP + N1-(5-Phospho-D-ribosyl)glycinamide + proton + hydrogenphosphate  (cytosol)
   Genes: 1072570.3.4229.peg
   MetaNetX MNXR69784

7. phosphoribosylglycinamide formyltransferase, irreversible, EC 2.1.2.2
   10-Formyltetrahydrofolate + N1-(5-Phospho-D-ribosyl)glycinamide -> N2-Formyl-N1-(5-phospho-D-ribosyl)glycinamide + proton + 5,6,7,8-Tetrahydrofolate  (cytosol)
   Genes: 1072570.3.332_3.peg
   MetaNetX MNXR2551

8. Phosphoribosylformylglycinamidine Synthase, EC 6.3.5.3
   ATP + N2-Formyl-N1-(5-phospho-D-ribosyl)glycinamide + L-glutamine + Water -> ADP + 2-(Formamido)-N1-(5-phospho-D-ribosyl)acetamidine + L-glutamate + proton + hydrogenphosphate  (cytosol)
   Genes: 1072570.3.255_5_6.peg or 1072570.3.255_5_6.peg
   MetaNetX MNXR103165

9. phosphoribosylaminoimidazole synthase, EC 6.3.3.1
   ATP + 2-(Formamido)-N1-(5-phospho-D-ribosyl)acetamidine -> ADP + 5-amino-1-(5-phospho-D-ribosyl)imidazole + 2 proton + hydrogenphosphate  (cytosol)
   Genes: 1072570.3.333_8.peg
   MetaNetX MNXR103157

10. Phosphoribosylaminoimidazole carboxylase, EC 4.1.1.21
   5-amino-1-(5-phospho-D-ribosyl)imidazole + ATP + Bicarbonate -> 5-amino-1-(5-phospho-D-ribosyl)imidazole-4-carboxylate + ADP + proton + hydrogenphosphate  (cytosol)
   Genes: 1072570.3.2262_9.peg
   MetaNetX MNXR79878

11. phosphoribosylaminoimidazolesuccinocarboxamide synthase, EC 6.3.2.6
   5-amino-1-(5-phospho-D-ribosyl)imidazole-4-carboxylate + L-aspartate + ATP -> (S)-2-[5-Amino-1-(5-phospho-D-ribosyl)imidazole-4-carboxamido]succinate + ADP + proton + hydrogenphosphate  (cytosol)
   Genes: 1072570.3.348_10.peg
   MetaNetX MNXR103158

12. GAR transformylase-T, EC 2.1.2.-
   ATP + Formate + N1-(5-Phospho-D-ribosyl)glycinamide -> ADP + N2-Formyl-N1-(5-phospho-D-ribosyl)glycinamide + proton + hydrogenphosphate  (cytosol)
   Genes: JXSPA_RS11305
   MetaNetX MNXR2552

13. Insosine Kinase, EC 2.7.1.73
   ATP + Inosine -> ADP + proton + IMP  (cytosol)
   Genes: JXSPA_RS16920
   Rhea 21143; KEGG R01131; MetaNetX MNXR100845

Genes: JXSPA_RS14125, 1072570.3.4230_12.peg, 1072570.3.2262_9.peg, 1072570.3.332_3.peg, JXSPA_RS11305, 1072570.3.475.peg, JXSPA_RS16920, 1072570.3.4229.peg, 1072570.3.333_8.peg, 1072570.3.348_10.peg, 1072570.3.255_5_6.peg

Subsystem: Purine synthesis